MAG9 (Sahak212/metabolic_models): L-tryptophan degradation X (mammalian, via tryptamine)
Organism: an organism or community that the file does not name
25 reactions and 2 genes.

reaction | equation | compartment | EC | gene rule | PMID
rxn00196_c0: 2,5-dioxopentanoate:NADP+ 5-oxidoreductase | H2O + NADP + 2,5-Dioxopentanoate <=> 2 H+ + 2-Oxoglutarate + NADPH | cytosol | 1.2.1.3, 1.1.1.70 | contig_201_pilon_pilon_922847_921435 | -
rxn00506_c0: Acetaldehyde:NAD+ oxidoreductase | H2O + NAD + Acetaldehyde => 2 H+ + NADH + Acetate | cytosol | 1.2.1.3, 1.1.1.70 | contig_201_pilon_pilon_922847_921435 | -
rxn00653_c0: 3-aminopropanal:NAD+ oxidoreductase | 2 H+ + NADH + beta-Alanine <=> H2O + NAD + 3-Aminopropanal | cytosol | 1.2.1.3, 1.1.1.70 | contig_201_pilon_pilon_922847_921435 | -
rxn01286_c0: D-Glyceraldehyde:NAD+ oxidoreductase | H2O + NAD + D-Glyceraldehyde => 2 H+ + NADH + Glycerate | cytosol | 1.2.1.3, 1.1.1.70 | contig_201_pilon_pilon_922847_921435 | -
rxn01459_c0: 4-Aminobutyraldehyde:NAD+ oxidoreductase | H2O + NADP + 4-Aminobutanal => 2 H+ + NADPH + GABA | cytosol | 1.2.1.3, 1.1.1.70 | contig_201_pilon_pilon_922847_921435 | -
rxn01851_c0: 4-aminobutanal:NAD+ 1-oxidoreductase | H2O + NAD + 4-Aminobutanal => 2 H+ + NADH + GABA | cytosol | 1.2.1.3, 1.1.1.70 | contig_201_pilon_pilon_922847_921435 | -
rxn01939_c0: indole-3-ethanol:NADP+ oxidoreductase | NADP + Tryptophol <=> H+ + NADPH + Indoleacetaldehyde | cytosol | 1.1.1.2 | contig_201_pilon_pilon_260806_262005 | -
rxn01937_c0: Indole-3-acetaldehyde:NAD+ oxidoreductase | H2O + NAD + Indoleacetaldehyde <=> 2 H+ + NADH + Indoleacetate | cytosol | 1.2.1.3, 1.1.1.70 | contig_201_pilon_pilon_922847_921435 | -
rxn02106_c0: 2-Propyn-1-al:NAD+ oxidoreductase | H2O + NAD + 2-Propyn-1-al <=> 2 H+ + NADH + Propynoate | cytosol | 1.2.1.3, 1.1.1.70 | contig_201_pilon_pilon_922847_921435 | -
rxn02122_c0: D-Glucuronolactone:NAD+ oxidoreductase | 2 H2O + NAD + Glucurone => 3 H+ + NADH + D-Glucarate | cytosol | 1.2.1.3, 1.1.1.70 | contig_201_pilon_pilon_922847_921435 | -
rxn02350_c0: 4-Trimethylammoniobutanal:NAD+ 1-oxidoreductase | H2O + NAD + 4-Trimethylammoniobutanal <=> 2 H+ + NADH + gamma-butyrobetaine | cytosol | 1.2.1.3, 1.1.1.70 | contig_201_pilon_pilon_922847_921435 | -
rxn02364_c0: 3,4-Dihydroxyphenylacetaldehyde:NAD+ oxidoreductase | H2O + NAD + Protocatechuatealdehyde <=> 2 H+ + NADH + Homoprotocatechuate | cytosol | 1.2.1.3, 1.1.1.70 | contig_201_pilon_pilon_922847_921435 | -
rxn02729_c0: (S)-Methylmalonate semialdehyde:NAD+ oxidoreductase | H2O + NAD + 3-Oxo-2-methylpropanoate <=> 2 H+ + NADH + Methylmalonate | cytosol | 1.2.1.3, 1.1.1.70 | contig_201_pilon_pilon_922847_921435 | -
rxn02853_c0: Imidazole acetaldehyde:NAD+ oxidoreductase | H2O + NAD + Imidazole acetaldehyde <=> 2 H+ + NADH + 4-Imidazoleacetate | cytosol | 1.2.1.3, 1.1.1.70 | contig_201_pilon_pilon_922847_921435 | -
rxn03106_c0: 3alpha,7alpha-Dihydroxy-5beta-cholestan-26-al:NAD+ oxidoreductase | H2O + NAD + 3alpha,7alpha-Dihydroxy-5beta-cholestan-26-al <=> 2 H+ + NADH + 3alpha,7alpha-Dihydroxy-5beta-cholestanate | cytosol | 1.2.1.3, 1.1.1.70 | contig_201_pilon_pilon_922847_921435 | -
rxn03335_c0: 3,4-Dihydroxymandelaldehyde:NAD+ oxidoreductase | H2O + NAD + 3,4-Dihydroxymandelaldehyde <=> 2 H+ + NADH + Dihydroxymandelic acid | cytosol | 1.2.1.3, 1.1.1.70 | contig_201_pilon_pilon_922847_921435 | -
rxn03343_c0: 3-Methoxy-4-hydroxyphenylglycolaldehyde:NAD+ oxidoreductase | H2O + NAD + 3-Methoxy-4-hydroxyphenylglycolaldehyde <=> 2 H+ + NADH + Vanillylmandelic acid | cytosol | 1.2.1.3, 1.1.1.70 | contig_201_pilon_pilon_922847_921435 | -
rxn03354_c0: 5-Hydroxyindoleacetaldehyde:NAD+ oxidoreductase | H2O + NAD + 5-Hydroxyindoleacetaldehyde <=> 2 H+ + NADH + 5-Hydroxyindoleacetate | cytosol | 1.2.1.3, 1.1.1.70 | contig_201_pilon_pilon_922847_921435 | -
rxn03423_c0: N4-Acetylaminobutanal:NAD+ oxidoreductase | H2O + NAD + N4-Acetylaminobutanal <=> 2 H+ + NADH + 4-Acetamidobutanoate | cytosol | 1.2.1.3, 1.1.1.70 | contig_201_pilon_pilon_922847_921435 | -
rxn03598_c0: Chloroacetaldehyde:NAD+ oxidoreductase | H2O + NAD + 2-Chloroethanal <=> 2 H+ + NADH + Chloroacetic acid | cytosol | 1.2.1.3, 1.1.1.70 | contig_201_pilon_pilon_922847_921435 | -
rxn04234_c0: Aldehyde:NAD+ oxidoreductase | H2O + NAD + Perillaldehyde <=> 2 H+ + NADH + Perillic acid | cytosol | 1.2.1.3, 1.1.1.70 | contig_201_pilon_pilon_922847_921435 | -
rxn09975_c0: 1-octanal dehydrogenase (NAD+) | H2O + NAD + octanal <=> 2 H+ + NADH + octanoate | cytosol | 1.2.1.3, 1.1.1.70 | contig_201_pilon_pilon_922847_921435 | -
rxn19124_c0: fatty aldehyde dehydrogenase | H2O + NAD + 1-Octanal <=> 2 H+ + NADH + octanoate | cytosol | 1.2.1.3, 1.1.1.70 | contig_201_pilon_pilon_922847_921435 | -
rxn33160_c0: 3-Butyn-1-al:NAD+ oxidoreductase | H2O + NAD + 3-Butyn-1-al <=> 2 H+ + NADH + 3-Butynoate | cytosol | 1.2.1.3, 1.1.1.70 | contig_201_pilon_pilon_922847_921435 | -
rxn38862_c0: ALDEHYDE DEHYDROGENASE | H2O + NAD + 2-Oxopropanal => 2 H+ + Pyruvate + NADH | cytosol | 1.2.1.3, 1.1.1.70 | contig_201_pilon_pilon_922847_921435 | -

Genes: contig_201_pilon_pilon_922847_921435, contig_201_pilon_pilon_260806_262005